Lactobacillus reuteri strain LR0 (Tjmoutinho/Lactobacillus): Lysine biosynthesis
Organism: Limosilactobacillus reuteri
7 reactions and 4 genes.
The model file names no subsystems; reactions are grouped by the subsystem or pathway that their identifiers have in BiGG, VMH, KEGG or MetaCyc, so a group may be only a fragment of its pathway.

- H2O + N-acetyl-LL-2,6-diaminopimelate <-> Acetate + LL-2,6-Diaminopimelate in the cytosol. N6-Acetyl-LL-2,6-diaminoheptanedioate amidohydrolase (EC 3.5.1.47), encoded by 1598_._311_._peg_._2070.
- LL-2,6-Diaminopimelate <-> meso-2,6-Diaminopimelate in the cytosol. LL-2,6-Diaminoheptanedioate 2-epimerase (EC 5.1.1.7), encoded by 1598_._311_._peg_._2066.
- H+ + meso-2,6-Diaminopimelate <-> CO2 + L-Lysine in the cytosol. meso-2,6-diaminoheptanedioate carboxy-lyase (L-lysine-forming) (EC 4.1.1.20), encoded by 1598_._311_._peg_._2068.
- ATP + meso-2,6-Diaminopimelate + UDP-N-acetylmuramoyl-L-alanyl-D-glutamate -> ADP + Phosphate + H+ + UDP-N-acetylmuramoyl-L-alanyl-D-gamma-glutamyl-meso-2-6-diaminopimelate in the cytosol. UDP-N-acetylmuramoyl-L-alanyl-D-glutamate:(L)-meso-2,6-diaminoheptanedioate gamma-ligase (ADP-forming) (EC 6.3.2.13), no gene assigned.
- ATP + Ala-Ala + UDP-N-acetylmuramoyl-L-alanyl-D-gamma-glutamyl-meso-2-6-diaminopimelate -> ADP + Phosphate + H+ + UDP-N-acetylmuramoyl-L-alanyl-D-glutamyl-6-carboxy-L-lysyl-D-alanyl- D-alanine in the cytosol. UDP-N-acetylmuramoyl-L-alanyl-D-glutamyl-meso-2,6-diaminoheptanedioate:D-alanyl-D-alanine ligase(ADP-forming) (EC 6.3.2.10, 6.3.2.15), no gene assigned.
- L-2-Amino-6-oxopimelate -> H2O + H+ + tetrahydrodipicolinate in the cytosol. rxn03012 (EC 3.5.99.-), no gene assigned.
- H2O + Acetyl-CoA + tetrahydrodipicolinate <-> CoA + L-2-Acetamido-6-oxopimelate in the cytosol. Acetyl-CoA:L-2,3,4,5-tetrahydrodipicolinate N2-acetyltransferase (EC 2.3.1.89), encoded by 1598_._311_._peg_._2069.